Campylobacter_jejuni_subsp._jejuni_NCTC_11168_SEED_model (yw595/SEED): Mevalonate Branch of Isoprenoid Biosynthesis
Organism: Campylobacter jejuni subsp. jejuni NCTC 11168 = ATCC 700819
9 reactions and 6 genes.

1. 1-Deoxy-D-xylulose-5-phosphate pyruvate-lyase (carboxylating) (rxn03909), EC 2.2.1.7
   Pyruvate + H+ + Glyceraldehyde3-phosphate → CO2 + 1-deoxy-D-xylulose5-phosphate  (cytosol)
   Genes: peg.290

2. 1-Deoxy-D-xylulose-5-phosphate isomeroreductase (rxn03958), EC 1.1.1.267
   NADP + 2-C-methyl-D-erythritol4-phosphate ⇌ NADPH + H+ + 1-deoxy-D-xylulose5-phosphate  (cytosol)
   Genes: peg.1270

3. isopentenyl-diphosphate:NAD(P)+ oxidoreductase (rxn04113), EC 1.17.1.2
   NADPH + H+ + 1-Hydroxy-2-methyl-2-butenyl 4-diphosphate → H2O + NADP + Isopentenyldiphosphate  (cytosol)
   Genes: peg.825

4. di-trans,poly-cis-Decaprenyl-diphosphate:isopentenyl-diphosphate (rxn04308), EC 2.5.1.31
   7 Isopentenyldiphosphate + trans,trans,cis-Geranylgeranyl diphosphate → 7 PPi + Bactoprenyl diphosphate  (cytosol)
   Genes: peg.763

5. Farnesyl diphosphate:Isopentenyl diphosphate farnesyl transferase (rxn03843), EC 2.5.1.-
   Isopentenyldiphosphate + Farnesyldiphosphate → PPi + trans,trans,cis-Geranylgeranyl diphosphate  (cytosol)
   Genes: peg.763

6. dimethyallyl diphosphate:NADP+ oxidoreductase (rxn04996), EC 1.17.1.2
   NADPH + H+ + 1-Hydroxy-2-methyl-2-butenyl 4-diphosphate → H2O + NADP + DMAPP  (cytosol)
   Genes: peg.825

7. CTP: 2-C-Methyl-D-erythritol 4-phosphate cytidylyltransferase (rxn03907), EC 2.7.7.60
   CTP + 2-C-methyl-D-erythritol4-phosphate ⇌ PPi + 4--cytidine5-diphospho-2-C-methyl-D-erythritol  (cytosol)
   Genes: peg.1513

8. ATP: 4-(Cytidine 5'-diphospho)-2-C-methyl-D-erythritol (rxn03908), EC 2.7.1.148
   ATP + 4--cytidine5-diphospho-2-C-methyl-D-erythritol ⇌ ADP + 2-phospho-4--cytidine5-diphospho-2-C-methyl-D-erythritol  (cytosol)
   Genes: peg.1030

9. 2-Phospho-4-(cytidine 5'-diphospho)-2-C-methyl-D-erythritol (rxn03910), EC 4.6.1.12
   2-phospho-4--cytidine5-diphospho-2-C-methyl-D-erythritol ⇌ CMP + 2-C-methyl-D-erythritol2-4-cyclodiphosphate  (cytosol)
   Genes: peg.1513

Genes: peg.1513, peg.1030, peg.763, peg.290, peg.825, peg.1270